Inositol phosphate metabolism in Streptococcus mutans GS-5
Subsystem of Path2Models BMID000000142789, a genome-scale metabolic model of Streptococcus mutans GS-5. It holds 4 reactions and 2 genes.
The model assigns no subsystems; reactions are grouped by the KEGG pathway of their KEGG reaction, so a group may be only a fragment of its pathway. Arrows are two-way because the pipeline did not curate directions.

reaction | equation | compartment | EC | gene rule | PMID
D-glyceraldehyde-3-phosphate aldose-ketose-isomerase | glycerone phosphate <=> D-glyceraldehyde 3-phosphate | intracellular | 5.3.1.1 | SMUGS5_03150 | -
1D-myo-Inositol 3-phosphate phosphohydrolase | H2O + 1D-myo-inositol 3-phosphate(2-) <=> myo-inositol + phosphate | intracellular | 3.1.3.25 | SMUGS5_05065 | -
1D-myo-Inositol 4-phosphate phosphohydrolase | H2O + 1D-myo-inositol 4-phosphate(2-) <=> myo-inositol + phosphate | intracellular | 3.1.3.25 | SMUGS5_05065 | -
1D-myo-Inositol 1-phosphate phosphohydrolase | H2O + 1D-myo-inositol 1-phosphate(2-) <=> myo-inositol + phosphate | intracellular | 3.1.3.25 | SMUGS5_05065 | -